filtered-Reactions.tbl (DriesClose/Validation-PaRMMoSaHN): 4-amino-2-methyl-5-diphosphomethylpyrimidine biosynthesis
Organism: an organism or community that the file does not name
3 reactions and 2 genes.

1. 4-amino-2-methyl-5-phosphomethylpyrimidine synthetase (rxn08131_c0), EC 4.1.99.17
   H2O + NAD + AIR → 4 H+ + NADH + 2 Formate + 4-Amino-5-phosphomethyl-2-methylpyrimidine  (cytosol)
   Genes: HFBJIN_22865

2. ATP:4-amino-2-methyl-5-phosphomethylpyrimidine phosphotransferase (rxn03108_c0), EC 2.7.4.7
   H+ + ATP + 4-Amino-5-phosphomethyl-2-methylpyrimidine ⇌ ADP + 4-Amino-2-methyl-5-diphosphomethylpyrimidine  (cytosol)
   Genes: HFBJIN_22870

3. thiC (gene name) (rxn20643_c0), EC 4.1.99.17
   S-Adenosyl-L-methionine + AIR → 2 H+ + Formate + L-Methionine + 4-Amino-5-phosphomethyl-2-methylpyrimidine + 5'-Deoxyadenosine + CO  (cytosol)
   Genes: HFBJIN_22865